One subsystem of R_intestinalis_L182 (cumbof/muODE), a genome-scale metabolic model of an organism or community that the file does not name: 3 reactions and 1 gene.

- Putrescine + S-Adenosylmethioninamine <-> H+ + 5-Methylthioadenosine + Spermidine in the cytosol. S-Adenosylmethioninamine:putrescine 3-aminopropyltransferase (EC 2.5.1.16), encoded by LR027880_1_2840. KEGG R01920; MetaNetX MNXR95860.
- S-Adenosylmethioninamine + Spermidine <-> H+ + 5-Methylthioadenosine + Spermine in the cytosol. S-adenosylmethioninamine:spermidine 3-aminopropyltransferase (EC 2.5.1.16), no gene assigned. KEGG R02869; MetaNetX MNXR96042.
- S-Adenosylmethioninamine + Cadaverine <-> H+ + 5-Methylthioadenosine + Aminopropylcadaverine in the cytosol. S-adenosylmethioninamine:cadaverine 3-aminopropyltransferase (EC 2.5.1.16), encoded by LR027880_1_2840. KEGG R08359; MetaNetX MNXR95867.

Subsystem: spermidine biosynthesis I